P1_B3 (Mvgnu/glyclact): 4 hydroxyphenylacetate catabolism
Organism: an organism or community that the file does not name
11 reactions and 2 genes.
The model file names no subsystems; reactions are grouped by the subsystem or pathway that their identifiers have in BiGG, VMH, KEGG or MetaCyc, so a group may be only a fragment of its pathway.

- 4-Hydroxyphenylacetate + FADH2 + O2 -> 3-4-Dihydroxyphenylacetate + FAD + H2O in the cytosol. 4 hydroxyphenylacetate 3 monooxygenase FADH2 (EC 1.14.14.9), encoded by BBFJKGGH_01750.
- 3-4-Dihydroxyphenylacetate + O2 -> 2-Hydroxy-5-carboxymethylmuconate-Semialdehyde + H+ in the cytosol. 3 4 dihydroxyphenylacetate 2 3 dioxygenase (EC 1.13.11.15), no gene assigned.
- 2-Hydroxy-5-carboxymethylmuconate-Semialdehyde + H2O + NAD+ -> 5-Carboxymethyl-2-hydroxymuconate + 2 H+ + NADH in the cytosol. 4 carboxy 2 hydroxymuconate 6 semialdehyde dehydrogenase (EC 1.1.1.312, 1.2.1.60), no gene assigned.
- 5-Carboxymethyl-2-hydroxymuconate -> 5-Carboxy-2-oxohept-3-enedioate in the cytosol. 5 carboxymethyl 2 hydroxymuconate delta isomerase (EC 5.3.3.10), no gene assigned.
- 5-Carboxy-2-oxohept-3-enedioate + H+ -> 2-Hydroxyhepta-2-4-dienedioate + CO2 in the cytosol. 5 carboxy 2 oxohept 3 enedioate decarboxylation, encoded by BBFJKGGH_02243.
- 2-Hydroxyhepta-2-4-dienedioate + H2O -> 4-Hydroxy-2-ketopimelate in the cytosol. 2hh24dd hydratase, no gene assigned.
- 4-Hydroxy-2-ketopimelate -> Pyruvate + Succinic semialdehyde in the cytosol. 4h2kpi Lyase (EC 4.1.2.52), no gene assigned.
- 4 Hydroxyphenylacetic acid C8H8O3 + FADH2 + O2 -> 3-4-Dihydroxyphenylacetate + FAD + H2O in the cytosol. 4 hydroxyphenylacetate 3 monooxygenase FADH2 (EC 1.14.14.9), encoded by BBFJKGGH_01750.
- 3-4-Dihydroxyphenylacetate + O2 -> 2-Hydroxy-5-carboxymethylmuconate-Semialdehyde + H+ in the cytosol. 3 4 dihydroxyphenylacetate 2 3 dioxygenase (EC 1.13.11.15), no gene assigned.
- 4 Hydroxyphenylacetic acid C8H8O3 + H+ + NADH + O2 -> 3-4-Dihydroxyphenylacetate + H2O + NAD+ in the cytosol. 4 hydroxyphenylacetate 3 monooxygenase nadh (EC 1.14.14.9), encoded by BBFJKGGH_01750.
- 4-Hydroxyphenylacetate + H+ + NADH + O2 -> 3-4-Dihydroxyphenylacetate + H2O + NAD+ in the cytosol. 4 hydroxyphenylacetate 3 monooxygenase nadh (EC 1.14.14.9), encoded by BBFJKGGH_01750.